EMBL GEMs Nitrospira cf moscoviensis SBR1015: Transport, Outer Membrane Porin
Organism: Nitrospira cf moscoviensis SBR1015
47 reactions and 4 genes.
The model file names no subsystems; reactions are grouped by the subsystem or pathway that their identifiers have in BiGG, VMH, KEGG or MetaCyc, so a group may be only a fragment of its pathway.

1. Acetate transport via diffusion (extracellular to periplasm) (ACtex)
   Acetate [extracellular space] ⇌ Acetate [periplasm]
   Genes: WP_087475218.1 or WP_087475639.1

2. Agmatine transport via diffusion (extracellular to periplasm) (AGMtex)
   Agmatine [extracellular space] ⇌ Agmatine [periplasm]

3. GlcNAc-anhMurNAc transport via diffusion (extracellular to periplasm) (ANHGMtex)
   N-Acetyl-D-glucosamine(anhydrous)N-Acetylmuramic acid [extracellular space] ⇌ N-Acetyl-D-glucosamine(anhydrous)N-Acetylmuramic acid [periplasm]

4. Arsenite transport via diffusion (extracellular to periplasm) (ASO3tex)
   Arsenite [extracellular space] ⇌ Arsenite [periplasm]

5. Butyrate transport via diffusion (extracellular to periplasm) (BUTtex)
   Butyrate (n-C4:0) [extracellular space] ⇌ Butyrate (n-C4:0) [periplasm]
   Genes: WP_087475218.1 or WP_087475639.1

6. Calcium (Ca+2) transport via diffusion (extracellular to periplasm) (CA2tex), EC 3.6.3.8
   Calcium [extracellular space] ⇌ Calcium [periplasm]
   Genes: WP_087475218.1 or WP_087475639.1

7. Cadmium (Cd+2) transport via diffusion (extracellular to periplasm) (CD2tex)
   Cadmium [extracellular space] ⇌ Cadmium [periplasm]
   Genes: WP_087475218.1 or WP_087475639.1

8. Chloride (Cl-1) transport via diffusion (extracellular to periplasm) (CLtex)
   Chloride [extracellular space] ⇌ Chloride [periplasm]
   Genes: WP_087475218.1 or WP_087475639.1

9. CO2 transport via diffusion (extracellular to periplasm) (CO2tex)
   CO2 [extracellular space] ⇌ CO2 [periplasm]
   Genes: WP_087475218.1 or WP_087475639.1

10. Cobalt (Co+2) transport via diffusion (extracellular to periplasm) (COBALT2tex)
   Co2+ [extracellular space] ⇌ Co2+ [periplasm]
   Genes: WP_087475218.1 or WP_087475639.1

11. Copper (Cu+2) transport via diffusion (extracellular to periplasm) (CU2tex)
   Cu2+ [extracellular space] ⇌ Cu2+ [periplasm]
   Genes: WP_087475218.1 or WP_087475639.1

12. Copper (Cu+1) transport via diffusion (extracellular to periplasm) (CUtex)
   Cu+ [extracellular space] ⇌ Cu+ [periplasm]
   Genes: WP_087475218.1 or WP_087475639.1

13. Decanoate transport via diffusion (extracellular to periplasm) (DCAtex)
   Decanoate (n-C10:0) [extracellular space] ⇌ Decanoate (n-C10:0) [periplasm]

14. Ethanol transport via diffusion (extracellular to periplasm) (ETOHtex)
   Ethanol [extracellular space] ⇌ Ethanol [periplasm]
   Genes: WP_087475218.1 or WP_087475639.1

15. Iron (II) transport via diffusion (extracellular to periplasm) (FE2tex)
   Fe2+ [extracellular space] ⇌ Fe2+ [periplasm]
   Genes: WP_087475218.1 or WP_087475639.1

16. Iron (III) transport via diffusion (extracellular to periplasm) (FE3tex)
   Fe3+ [extracellular space] ⇌ Fe3+ [periplasm]
   Genes: WP_087475218.1 or WP_087475639.1

17. Glycero-3-phosphoethanolamine transport via diffusion (extracellular to periplasm) (G3PEtex)
   Sn-Glycero-3-phosphoethanolamine [extracellular space] ⇌ Sn-Glycero-3-phosphoethanolamine [periplasm]

18. D-galactonate transport via diffusion (extracellular to periplasm) (GALCTNtex)
   D-Galactonate [extracellular space] ⇌ D-Galactonate [periplasm]

19. D-gluconate transport via diffusion (extracellular to periplasm) (GLCNtex)
   D-Gluconate [extracellular space] ⇌ D-Gluconate [periplasm]

20. Glucose transport via diffusion (extracellular to periplasm) (GLCtex)
   D-Glucose [extracellular space] ⇌ D-Glucose [periplasm]

21. D-glucuronat transport via diffusion (extracellular to periplasm) (GLCURtex)
   D-Glucuronate [extracellular space] ⇌ D-Glucuronate [periplasm]
   Genes: WP_087475218.1 or WP_087475639.1

22. Glycolate transport via diffusion (extracellular to periplasm) (GLYCLTtex)
   Glycolate [extracellular space] ⇌ Glycolate [periplasm]

23. Glycerol transport via diffusion (extracellular to periplasm) (GLYCtex)
   Glycerol [extracellular space] ⇌ Glycerol [periplasm]
   Genes: WP_087475218.1 or WP_087475639.1

24. H2O transport via diffusion (extracellular to periplasm) (H2Otex)
   H2O [extracellular space] ⇌ H2O [periplasm]
   Genes: WP_087473583.1 or WP_087475218.1 or WP_087475639.1 or WP_087476151.1 (can also be spontaneous)

25. Hydrogen transport via diffusion (extracellular to periplasm) (H2tex)
   H2 [extracellular space] ⇌ H2 [periplasm]
   Genes: WP_087475218.1 or WP_087475639.1

26. Proton transport via diffusion (extracellular to periplasm) (Htex)
   H+ [extracellular space] ⇌ H+ [periplasm]
   Genes: WP_087475218.1 or WP_087475639.1

27. Hypoxanthine transport via diffusion (extracellular to periplasm) (HYXNtex)
   Hypoxanthine [extracellular space] ⇌ Hypoxanthine [periplasm]
   Genes: WP_087475218.1 or WP_087475639.1

28. L-isoleucine transport via diffusion (extracellular to periplasm) (ILEtex)
   L-Isoleucine [extracellular space] ⇌ L-Isoleucine [periplasm]
   Genes: WP_087475218.1 or WP_087475639.1

29. Potassium transport via diffusion (extracellular to periplasm) (Ktex)
   Potassium [extracellular space] ⇌ Potassium [periplasm]
   Genes: WP_087475218.1 or WP_087475639.1

30. L-leucine transport via diffusion (extracellular to periplasm) (LEUtex)
   L-Leucine [extracellular space] ⇌ L-Leucine [periplasm]
   Genes: WP_087475218.1 or WP_087475639.1

31. Methanol transport via diffusion (extracellular to periplasm) (MEOHtex)
   Methanol [extracellular space] ⇌ Methanol [periplasm]
   Genes: WP_087475218.1 or WP_087475639.1

32. Magnesium (Mg+2) transport via diffusion (extracellular to periplasm) (MG2tex)
   Magnesium [extracellular space] ⇌ Magnesium [periplasm]
   Genes: WP_087475218.1 or WP_087475639.1

33. Manganese (Mn+2) transport via diffusion (extracellular to periplasm) (MNtex)
   Mn2+ [extracellular space] ⇌ Mn2+ [periplasm]
   Genes: WP_087475218.1 or WP_087475639.1

34. Molybdate transport via diffusion (extracellular to periplasm) (MOBDtex)
   Molybdate [extracellular space] ⇌ Molybdate [periplasm]
   Genes: WP_087475218.1 or WP_087475639.1

35. Sodium transport via diffusion (extracellular to periplasm) (NAtex)
   Sodium [extracellular space] ⇌ Sodium [periplasm]
   Genes: WP_087475218.1 or WP_087475639.1

36. Ammonia transport via diffusion (extracellular to periplasm) (NH4tex)
   Ammonium [extracellular space] ⇌ Ammonium [periplasm]
   Genes: WP_087475218.1 or WP_087475639.1 (can also be spontaneous)

37. Nitrite transport via diffusion (extracellular to periplasm) (NO2tex)
   Nitrite [extracellular space] ⇌ Nitrite [periplasm]
   Genes: WP_087475218.1 or WP_087475639.1

38. Nitrate transport via diffusion (extracellular to periplasm) (NO3tex)
   Nitrate [extracellular space] ⇌ Nitrate [periplasm]
   Genes: WP_087475218.1 or WP_087475639.1

39. Octanoate transport via diffusion (extracellular to periplasm) (OCTAtex)
   Octanoate (n-C8:0) [extracellular space] ⇌ Octanoate (n-C8:0) [periplasm]

40. Phosphate transport via diffusion (extracellular to periplasm) (PItex)
   Phosphate [extracellular space] ⇌ Phosphate [periplasm]
   Genes: WP_087475218.1 or WP_087475639.1

41. Propionate transport via diffusion (PPAtex)
   Propionate (n-C3:0) [extracellular space] ⇌ Propionate (n-C3:0) [periplasm]
   Genes: WP_087475218.1 or WP_087475639.1

42. Pyruvate transport via diffusion (extracellular to periplasm) (PYRtex)
   Pyruvate [extracellular space] ⇌ Pyruvate [periplasm]
   Genes: WP_087475218.1 or WP_087475639.1

43. Ribose transport via diffusion (extracellular to periplasm) (RIBtex)
   D-Ribose [extracellular space] ⇌ D-Ribose [periplasm]

44. Sulfate transport via diffusion (extracellular to periplasm) (SO4tex)
   Sulfate [extracellular space] ⇌ Sulfate [periplasm]
   Genes: WP_087475218.1 or WP_087475639.1

45. Taurine transport via diffusion (extracellular to periplasm) (TAURtex)
   Taurine [extracellular space] ⇌ Taurine [periplasm]
   Genes: WP_087475218.1 or WP_087475639.1

46. L-valine transport via diffusion (extracellular to periplasm) (VALtex)
   L-Valine [extracellular space] ⇌ L-Valine [periplasm]
   Genes: WP_087475218.1 or WP_087475639.1

47. Zinc (Zn+2) transport via diffusion (extracellular to periplasm) (Zn2tex)
   Zinc [extracellular space] ⇌ Zinc [periplasm]
   Genes: WP_087475218.1 or WP_087475639.1

Genes: WP_087475218.1, WP_087475639.1, WP_087473583.1, WP_087476151.1